Sinorhizobium_meliloti_1021_SEED_model (diCenzo-GC/S_meliloti_TnSeq_redundancy): Ubiquinone and other terpenoid-quinone biosynthesis
Organism: Sinorhizobium meliloti 1021
14 reactions and 14 genes.
The model file names no subsystems; reactions are grouped by the subsystem or pathway that their identifiers have in BiGG, VMH, KEGG or MetaCyc, so a group may be only a fragment of its pathway.

reaction | equation | compartment | EC | gene rule | PMID
rxn04674 | S-Adenosyl-L-methionine + Demethylphylloquinone → H+ + S-Adenosyl-homocysteine + Vitamin K1 | cytosol_0 | 2.1.1.- | smc01155 | -
L-Tyrosine:2-oxoglutarate aminotransferase | 2-Oxoglutarate + L-Tyrosine ⇌ p-hydroxyphenylpyruvate + L-Glutamate | cytosol_0 | 2.6.1.5 | smc00385 | -
4-Hydroxyphenylpyruvate:oxygen oxidoreductase | O2 + p-hydroxyphenylpyruvate → CO2 + Homogentisate | cytosol_0 | 1.13.11.27 | smc03211 or smb20581 | -
rxn03397_c0 | S-Adenosyl-L-methionine + 2-Octaprenyl-6-methoxy-1,4-benzoquinone → H+ + 2-Octaprenyl-3-methyl-6-methoxy-1,4-benzoquinone + S-Adenosyl-homocysteine | cytosol_0 | 2.1.1.- | smc01155 | -
2-Octaprenyl-3-methyl-6-methoxy-1,4-benzoquinone ,NADPH2:oxygen | 2-Octaprenyl-3-methyl-6-methoxy-1,4-benzoquinone + O2 + NADPH → NADP + H2O + 2-Octaprenyl-3-methyl-5-hydroxy-6-methoxy-1,4-benzoquinone | cytosol_0 | 1.14.13.- | unknown gene | -
3-demethylubiquinone-9 3-o-methyltransferase | 2-Octaprenyl-3-methyl-5-hydroxy-6-methoxy-1,4-benzoquinone + S-Adenosyl-L-methionine → Ubiquinone-8 + S-Adenosyl-homocysteine | cytosol_0 | 2.1.1.64 | smc02440 | -
chorismate pyruvate-lyase (4-hydroxybenzoate-forming) | Chorismate → 4-Hydroxybenzoate + Pyruvate | cytosol_0 | 4.1.3.40 | unknown gene | -
Hydroxybenzoate octaprenyltransferase | 4-Hydroxybenzoate + Farnesylfarnesylgeraniol → 3-Octaprenyl-4-hydroxybenzoate + PPi | cytosol_0 | 2.5.1.- | smc00988 | -
Octaprenyl-hydroxybenzoate decarboxylase | 3-Octaprenyl-4-hydroxybenzoate + H+ → CO2 + 2-Octaprenylphenol | cytosol_0 | 4.1.1.- | (sma2219 or smb20135 or sma1285) or (smb20136 or sma2217 or sma1288) or gapfill | -
rxn03394 | H+ + O2 + 2-Octaprenylphenol + NADPH → NADP + H2O + 2-Octaprenyl-6-hydroxyphenol | cytosol_0 | 1.14.13.- | smc01156 | -
2-octaprenyl-6-hydroxyphenol methylase | S-Adenosyl-L-methionine + 2-Octaprenyl-6-hydroxyphenol → 2-Octaprenyl-6-methoxyphenol + H+ + S-Adenosyl-homocysteine | cytosol_0 | 2.1.1.64 | smc02440 | -
Chorismate hydroxymutase | Chorismate → Isochorismate | cytosol_0 | 5.4.99.6 | unknown gene | -
O-succinylbenzoate-CoA synthase | SHCHC → Succinylbenzoate + H2O | cytosol_0 | 4.2.1.- | unknown gene | -
O-Succinylbenzoate:CoA ligase (AMP-forming) | Succinylbenzoate + H+ + ATP + CoA → AMP + Succinylbenzoyl-CoA + PPi | cytosol_0 | 6.2.1.26 | unknown gene | -

Genes: smc01155, smc00385, sma2219, smb20135, sma1285, smb20136, sma2217, sma1288, gapfill, smc01156, smc00988, smc02440, smc03211, smb20581